One subsystem of Lactobacillus paracasei subsp. paracasei Lpp46 (Tjmoutinho/Lactobacillus), a genome-scale metabolic model of Lacticaseibacillus paracasei subsp. paracasei Lpp46: 6 reactions and 1 gene.
The model file names no subsystems; reactions are grouped by the subsystem or pathway that their identifiers have in BiGG, VMH, KEGG or MetaCyc, so a group may be only a fragment of its pathway.

1. hydroxycinnamoyl-CoA:anthocyanidin 3,5-diglucoside 5-O-glucoside-6'''-O-hydroxycinnamoyltransferase, EC 2.3.1.153
   4-Coumaroyl-CoA + Pelargonin <-> CoA + Pelargonidin 3-O-beta-D-glucoside 5-O-(6-coumaroyl-beta-D-glucoside)  (cytosol)
   Genes: 1256222_._3_._peg_._2275

2. hydroxycinnamoyl-CoA:anthocyanidin 3,5-diglucoside 5-O-glucoside-6'''-O-hydroxycinnamoyltransferase, EC 2.3.1.153
   Caffeoyl-CoA + Cyanin <-> CoA + Cyanidin 3-glucoside 5-caffeoylglucoside  (cytosol)
   Genes: 1256222_._3_._peg_._2275

3. hydroxycinnamoyl-CoA:anthocyanidin 3,5-diglucoside 5-O-glucoside-6'''-O-hydroxycinnamoyltransferase, EC 2.3.1.153
   Caffeoyl-CoA + Delphin <-> CoA + Delphinidin 3-glucoside 5-caffoyl-glucoside  (cytosol)
   Genes: 1256222_._3_._peg_._2275

4. hydroxycinnamoyl-CoA:anthocyanidin 3,5-diglucoside 5-O-glucoside-6'''-O-hydroxycinnamoyltransferase, EC 2.3.1.153
   4-Coumaroyl-CoA + Delphin <-> CoA + Delphinidin 3-O-beta-D-glucoside 5-O-(6-coumaroyl-beta-D-glucoside)  (cytosol)
   Genes: 1256222_._3_._peg_._2275

5. hydroxycinnamoyl-CoA:anthocyanidin 3,5-diglucoside 5-O-glucoside-6'''-O-hydroxycinnamoyltransferase, EC 2.3.1.153
   Caffeoyl-CoA + Pelargonin <-> CoA + Pelargonidin 3-glucoside 5-caffeoylglucoside  (cytosol)
   Genes: 1256222_._3_._peg_._2275

6. hydroxycinnamoyl-CoA:anthocyanidin 3,5-diglucoside 5-O-glucoside-6'''-O-hydroxycinnamoyltransferase, EC 2.3.1.153
   4-Coumaroyl-CoA + Cyanin <-> CoA + Cyanidin 3-O-beta-D-glucoside 5-O-(6-coumaroyl-beta-D-glucoside)  (cytosol)
   Genes: 1256222_._3_._peg_._2275

Subsystem: Anthocyanin biosynthesis